Cardiolipin Biosynthesis CL(15:0/i-16:0/i-18:0/i-24:0) (SMP0279693)

Organism: Mus musculus
Category: Metabolite Pathway / Metabolic
Propagated by homology from SMP0205325

Description
Cardiolipin (CL) is an important component of the inner mitochondrial membrane where it constitutes about 20% of the total lipid composition. It is essential for the optimal function of numerous enzymes that are involved in mitochondrial energy metabolism (Wikipedia). Cardiolipin biosynthesis occurs mainly in the mitochondria, but there also exists an alternative synthesis route for CDP-diacylglycerol that takes place in the endoplasmic reticulum. This second route may supplement this pathway. All membrane-localized enzymes are coloured dark green in the image. First, dihydroxyacetone phosphate (or glycerone phosphate) from glycolysis is used by the cytosolic enzyme glycerol-3-phosphate dehydrogenase [NAD(+)] to synthesize sn-glycerol 3-phosphate. Second, the mitochondrial outer membrane enzyme glycerol-3-phosphate acyltransferase esterifies an acyl-group to the sn-1 position of sn-glycerol 3-phosphate to form 1-acyl-sn-glycerol 3-phosphate (lysophosphatidic acid or LPA). Third, the enzyme 1-acyl-sn-glycerol-3-phosphate acyltransferase converts LPA into phosphatidic acid (PA or 1,2-diacyl-sn-glycerol 3-phosphate) by esterifying an acyl-group to the sn-2 position of the glycerol backbone. PA is then transferred to the inner mitochondrial membrane to continue cardiolipin synthesis. Fourth, magnesium-dependent phosphatidate cytidylyltransferase catalyzes the conversion of PA into CDP-diacylglycerol. Fifth, CDP-diacylglycerol--glycerol-3-phosphate 3-phosphatidyltransferase synthesizes phosphatidylglycerophosphate (PGP). Sixth, phosphatidylglycerophosphatase and protein-tyrosine phosphatase dephosphorylates PGP to form phosphatidylglycerol (PG). Last, cardiolipin synthase catalyzes the synthesis of cardiolipin by transferring a phosphatidyl group from a second CDP-diacylglycerol to PG. It requires a divalent metal cation cofactor.

References
PMID 3027100, PMID 3755721, PMID 3015943